Organism: Escherichia coli O157:H7 str. TW14359
Category: Metabolite Pathway / Metabolic
Propagated by homology from SMP0002121

Summary:
Cyclopropane fatty acids (CFA) are synthesized by the modification of an unsaturated bond of acyl chains of phospholipid bilayers by methylenation via cyclopropane fatty acyl phospholipid synthase. CFA phospholipid synthase is a unique enzyme in that it acts on the nonpolar part of the phospholipids. The bond that is modified is about nine to eleven carbon atoms from the glycerol backbone. S-adenosyl-L-methionine donates a methylene group to the cis double bond of the unsaturated fatty acid. CFA synthase acts on phosphatidylethanolamine, phosphatidylglycerol and phosphatidylcholine. Cyclopropane fatty acids in the cytoplasmic membrane protect cells from ethanol, high osmotic pressure and other environmental stressors.

References:
PMID 1445840, PMID 9097039, PMID 9278503

Pathway: Cyclopropane Fatty Acid (CFA) Biosynthesis (SMP0350729, PW356518)